One subsystem of iIS312_Epimastigote_20260219_7166 (ranaabarghout/kinGEMs), a genome-scale metabolic model of an organism or community that the file does not name: 3 reactions and 3 genes.
The model file names no subsystems; reactions are grouped by the subsystem or pathway that their identifiers have in BiGG, VMH, KEGG or MetaCyc, so a group may be only a fragment of its pathway.

1. Glycine-cleavage complex, EC 1.4.4.2
   Glycine + H+ + Lipoylprotein -> S Aminomethyldihydrolipoylprotein + CO2  (cytosol)
   Genes: TCDM_10005
   KEGG R03425; MetaNetX MNXR100067

2. Glycine C-acetyltransferase, EC 2.3.1.29, 2.3.1.37
   Acetyl-CoA + Glycine -> L-2-Amino-3-oxobutanoate + CoA  (mitochondria)
   Genes: TCDM_09537
   Rhea 20736, 20737; KEGG R00371; MetaNetX MNXR100313

3. L-threonine 3-dehydrogenase, mitochondrial, EC 1.1.1.103
   NAD+ + L-Threonine -> L-2-Amino-3-oxobutanoate + H+ + NADH  (mitochondria)
   Genes: TCDM_01461
   Rhea 13161, 13164; KEGG R01465; MetaNetX MNXR103402

Subsystem: Glycine, serine and threonine metabolism